# Aminoacyl-tRNA biosynthesis - Salmonella bongori serovar 48:z41:--
KEGG pathway sbv00970
Organism: Salmonella bongori serovar 48:z41:-- (Prokaryotes > Bacteria > Enterobacteria > Salmonella)
Genes are placed on KEGG's reference pathway by orthology. The organism may not use every step.
Class: Genetic Information Processing > Translation

## Reactions
- L-Tyrosine => L-Tyrosyl-tRNA(Tyr). ATP + L-Tyrosine + tRNA(Tyr) <=> AMP + Diphosphate + L-Tyrosyl-tRNA(Tyr) (R02918, EC 6.1.1.1). Catalysed by tyrosyl-tRNA synthetase: N643_06090.
- L-Alanine => L-Alanyl-tRNA. ATP + L-Alanine + tRNA(Ala) <=> AMP + Diphosphate + L-Alanyl-tRNA (R03038, EC 6.1.1.7). Catalysed by alanyl-tRNA synthetase: N643_11970.
- L-Arginine => L-Arginyl-tRNA(Arg). ATP + L-Arginine + tRNA(Arg) <=> AMP + Diphosphate + L-Arginyl-tRNA(Arg) (R03646, EC 6.1.1.19). Catalysed by arginyl-tRNA synthetase: N643_08495.
- L-Asparagine => L-Asparaginyl-tRNA(Asn). ATP + L-Asparagine + tRNA(Asn) <=> AMP + Diphosphate + L-Asparaginyl-tRNA(Asn) (R03648, EC 6.1.1.22). Catalysed by asparaginyl-tRNA synthetase: N643_04265.
- L-Cysteine => L-Cysteinyl-tRNA(Cys). ATP + L-Cysteine + tRNA(Cys) <=> AMP + Diphosphate + L-Cysteinyl-tRNA(Cys) (R03650, EC 6.1.1.16). Catalysed by cysteinyl-tRNA synthetase: cysS (N643_02280).
- L-Glutamine => Glutaminyl-tRNA. ATP + L-Glutamine + tRNA(Gln) <=> AMP + Diphosphate + Glutaminyl-tRNA (R03652, EC 6.1.1.18). Catalysed by glutaminyl-tRNA synthetase: N643_02900.
- Glycine => Glycyl-tRNA(Gly). ATP + Glycine + tRNA(Gly) <=> AMP + Diphosphate + Glycyl-tRNA(Gly) (R03654, EC 6.1.1.14). Catalysed by glycyl-tRNA synthetase alpha chain: N643_16145; glycyl-tRNA synthetase beta chain: glyS (N643_16140).
- L-Histidine => L-Histidyl-tRNA(His). ATP + L-Histidine + tRNA(His) <=> AMP + Diphosphate + L-Histidyl-tRNA(His) (R03655, EC 6.1.1.21). Catalysed by histidyl-tRNA synthetase: hisS (N643_11180).
- L-Isoleucine => L-Isoleucyl-tRNA(Ile). ATP + L-Isoleucine + tRNA(Ile) <=> AMP + Diphosphate + L-Isoleucyl-tRNA(Ile) (R03656, EC 6.1.1.5). Catalysed by isoleucyl-tRNA synthetase: ileS (N643_00210).
- L-Leucine => L-Leucyl-tRNA. ATP + L-Leucine + tRNA(Leu) <=> AMP + Diphosphate + L-Leucyl-tRNA (R03657, EC 6.1.1.4). Catalysed by leucyl-tRNA synthetase: leuS (N643_02765).
- L-Lysine => L-Lysyl-tRNA. ATP + L-Lysine + tRNA(Lys) <=> AMP + Diphosphate + L-Lysyl-tRNA (R03658, EC 6.1.1.6). Catalysed by lysyl-tRNA synthetase, class II: lysS (N643_12920).
- L-Methionine => L-Methionyl-tRNA. ATP + L-Methionine + tRNA(Met) <=> AMP + Diphosphate + L-Methionyl-tRNA (R03659, EC 6.1.1.10). Catalysed by methionyl-tRNA synthetase: metG (N643_09580).
- L-Methionyl-tRNA + 10-Formyltetrahydrofolate <=> Tetrahydrofolate + N-Formylmethionyl-tRNA (R03940, EC 2.1.2.9). Catalysed by methionyl-tRNA formyltransferase: fmt (N643_14955).
- L-Phenylalanine => L-Phenylalanyl-tRNA(Phe). ATP + L-Phenylalanine + tRNA(Phe) <=> AMP + Diphosphate + L-Phenylalanyl-tRNA(Phe) (R03660, EC 6.1.1.20). Catalysed by phenylalanyl-tRNA synthetase alpha chain: N643_05670; phenylalanyl-tRNA synthetase beta chain: pheT (N643_05675).
- L-Proline => L-Prolyl-tRNA(Pro). ATP + L-Proline + tRNA(Pro) <=> AMP + Diphosphate + L-Prolyl-tRNA(Pro) (R03661, EC 6.1.1.15). Catalysed by prolyl-tRNA synthetase: N643_01135.
- L-Serine => L-Seryl-tRNA(Ser). ATP + L-Serine + tRNA(Ser) <=> AMP + Diphosphate + L-Seryl-tRNA(Ser) (R03662, EC 6.1.1.11). Catalysed by seryl-tRNA synthetase: N643_04070.
- L-Threonine => L-Threonyl-tRNA(Thr). ATP + L-Threonine + tRNA(Thr) <=> AMP + Diphosphate + L-Threonyl-tRNA(Thr) (R03663, EC 6.1.1.3). Catalysed by threonyl-tRNA synthetase: thrS (N643_05650).
- L-Tryptophan => L-Tryptophanyl-tRNA(Trp). ATP + L-Tryptophan + tRNA(Trp) <=> AMP + Diphosphate + L-Tryptophanyl-tRNA(Trp) (R03664, EC 6.1.1.2). Catalysed by tryptophanyl-tRNA synthetase: N643_20150, N643_15320.
- L-Valine => L-Valyl-tRNA(Val). ATP + L-Valine + tRNA(Val) <=> AMP + Diphosphate + L-Valyl-tRNA(Val) (R03665, EC 6.1.1.9). Catalysed by valyl-tRNA synthetase: N643_19715.
- L-Aspartate => L-Aspartyl-tRNA(Asp). tRNA(Asp) + L-Aspartate + ATP <=> L-Aspartyl-tRNA(Asp) + Diphosphate + AMP (R05577, EC 6.1.1.12). Catalysed by aspartyl-tRNA synthetase: N643_08455.
- L-Glutamate => L-Glutamyl-tRNA(Glu). tRNA(Glu) + L-Glutamate + ATP <=> L-Glutamyl-tRNA(Glu) + Diphosphate + AMP (R05578, EC 6.1.1.17). Catalysed by glutamyl-tRNA synthetase: gltX (N643_10770).
- L-Serine => L-Seryl-tRNA(Sec). ATP + L-Serine + tRNA(Sec) <=> AMP + Diphosphate + L-Seryl-tRNA(Sec) (R08218, EC 6.1.1.11). Catalysed by seryl-tRNA synthetase: N643_04070.
- L-Seryl-tRNA(Sec) => L-Selenocysteinyl-tRNA(Sec). L-Seryl-tRNA(Sec) + Selenophosphoric acid <=> L-Selenocysteinyl-tRNA(Sec) + Orthophosphate (R08219, EC 2.9.1.1). Catalysed by L-seryl-tRNA(Ser) seleniumtransferase: N643_19585, N643_16225.

## Other genes on the map
- N643_01180: tRNA-Ala [K14218]
- N643_18220: tRNA-Ala [K14218]
- N643_17630: tRNA-Ala [K14218]
- N643_10750: tRNA-Ala [K14218]
- N643_10755: tRNA-Ala [K14218]
- N643_10640: tRNA-Arg [K14219]
- N643_17365: tRNA-Arg [K14219]
- N643_02300: tRNA-Arg [K14219]
- N643_05250: tRNA-Arg [K14219]
- N643_05185: tRNA-Arg [K14219]
- N643_11940: tRNA-Arg [K14219]
- N643_11950: tRNA-Arg [K14219]
- N643_11945: tRNA-Arg [K14219]
- N643_11955: tRNA-Arg [K14219]
- N643_08960: tRNA-Asn [K14220]
- N643_09095: tRNA-Asn [K14220]
- N643_09010: tRNA-Asn [K14220]
- N643_09085: tRNA-Asn [K14220]
- N643_01195: tRNA-Asp [K14221]
- N643_17195: tRNA-Asp [K14221]
- N643_01240: tRNA-Asp [K14221]
- N643_08675: tRNA-Cys [K14222]
- N643_02835: tRNA-Gln [K14223]
- N643_02840: tRNA-Gln [K14223]
- N643_02850: tRNA-Gln [K14223]
- N643_02855: tRNA-Gln [K14223]
- N643_11550: tRNA-Glu [K14224]
- N643_14900: tRNA-Glu [K14224]
- N643_17180: tRNA-Glu [K14224]
- N643_18410: tRNA-Glu [K14224]
- N643_08680: tRNA-Gly [K14225]
- N643_19215: tRNA-Gly [K14225]
- N643_19220: tRNA-Gly [K14225]
- N643_19225: tRNA-Gly [K14225]
- N643_12905: tRNA-Gly [K14225]
- N643_18260: tRNA-Gly [K14225]
- N643_17370: tRNA-His [K14226]
- N643_01175: tRNA-Ile [K14227]
- N643_17625: tRNA-Ile [K14227]
- N643_18215: tRNA-Ile [K14227]
- N643_17375: tRNA-Leu [K14228]
- N643_20395: tRNA-Leu [K14228]
- N643_08670: tRNA-Leu [K14228]
- N643_14405: tRNA-Leu [K14228]
- N643_02860: tRNA-Leu [K14228]
- N643_19770: tRNA-Leu [K14228]
- N643_03275: tRNA-Lys [K14229]
- N643_03255: tRNA-Lys [K14229]
- N643_03270: tRNA-Lys [K14229]
- N643_10790: tRNA-Lys [K14229]
- N643_03265: tRNA-Lys [K14229]
- N643_02845: tRNA-Met [K14230]
- N643_02865: tRNA-Met [K14230]
- N643_13995: tRNA-Met [K14230]
- N643_12710: tRNA-Met [K14230]
- N643_14390: tRNA-Met [K14230]
- N643_13350: tRNA-Phe [K14231]
- N643_19075: tRNA-Phe [K14231]
- N643_16050: tRNA-Pro [K14232]
- N643_09960: tRNA-Pro [K14232]
- N643_17380: tRNA-Pro [K14232]
- N643_03995: tRNA-Ser [K14233]
- N643_04615: tRNA-Ser [K14233]
- N643_11960: tRNA-Ser [K14233]
- N643_08955: tRNA-Ser [K14233]
- N643_04420: tRNA-Ser [K14233]
- N643_18265: tRNA-Thr [K14234]
- N643_01325: tRNA-Thr [K14234]
- N643_14885: tRNA-Thr [K14234]
- N643_18250: tRNA-Thr [K14234]
- N643_17200: tRNA-Trp [K14235]
- N643_07815: tRNA-Tyr [K14236]
- N643_18255: tRNA-Tyr [K14236]
- N643_07810: tRNA-Tyr [K14236]
- N643_05960: tRNA-Val [K14237]
- N643_05955: tRNA-Val [K14237]
- N643_03260: tRNA-Val [K14237]
- N643_10785: tRNA-Val [K14237]
- N643_10780: tRNA-Val [K14237]
- N643_10775: tRNA-Val [K14237]
- N643_16570: tRNA-Sec [K14238]
